Reactions with no subsystem in an organism or community that the file does not name (part 3 of 6)
Subsystem of model_updatedBiggDatabase (BioSystemsUM/bit-analysis), a genome-scale metabolic model of an organism or community that the file does not name. It holds 795 reactions and 330 genes.

- pyr c Pyruvate + q8 c Ubiquinone-8 + h2o c H2O H2O => ac c Acetate + co2 c CO2 CO2 + q8h2 c Ubiquinol-8 in the cytosol. h2o c+pyr c+q8 c→ac c+co2 c+q8h2 c, encoded by WP_004572809.
- micit c Methylisocitrate <=> succ c Succinate + pyr c Pyruvate in the cytosol. micit c⇌pyr c+succ c (EC 4.1.3.30), encoded by WP_004087205.
- akg c 2-Oxoglutarate + ala L c L-Alanine <=> glu L c L-Glutamate + pyr c Pyruvate in the cytosol. akg c+ala L c⇌glu L c+pyr c (EC 2.6.1.2), encoded by WP_004088476 or WP_004090963.
- glu L c L-Glutamate + atp c ATP C10H12N5O13P3 + nh4 c Ammonium => pi c Phosphate + adp c ADP C10H12N5O10P2 + h c H+ + gln L c L-Glutamine in the cytosol. atp c+glu L c+nh4 c→adp c+gln L c+h c+pi c (EC 6.3.1.2), encoded by WP_004572827.
- h2o c H2O H2O + gln L c L-Glutamine => glu L c L-Glutamate + nh4 c Ammonium in the cytosol. gln L c+h2o c→glu L c+nh4 c (EC 1.4.1.13, 1.4.7.1, 6.3.5.2, 6.3.5.5, 6.3.5.4, 3.5.1.38, 3.5.1.2, 4.3.3.6, 6.3.4.2), encoded by WP_011097527 or WP_011098135.
- dhpt c Dihydropteroate + glu L c L-Glutamate + atp c ATP C10H12N5O13P3 => pi c Phosphate + adp c ADP C10H12N5O10P2 + h c H+ + dhf c 7,8-Dihydrofolate in the cytosol. atp c+dhpt c+glu L c→adp c+dhf c+h c+pi c (EC 6.3.2.17, 6.3.2.12), encoded by WP_004572854.
- akg c 2-Oxoglutarate + h c H+ + nadph c Nicotinamide adenine dinucleotide phosphate - reduced + gln L c L-Glutamine => 2 glu L c L-Glutamate + nadp c Nicotinamide adenine dinucleotide phosphate in the cytosol. akg c+gln L c+h c+nadph c→2.0glu L c+nadp c (EC 1.4.1.13), no gene assigned.
- glu L c L-Glutamate + ohpb c 2-Oxo-3-hydroxy-4-phosphobutanoate <=> akg c 2-Oxoglutarate + phthr c O-Phospho-4-hydroxy-L-threonine in the cytosol. glu L c+ohpb c⇌akg c+phthr c (EC 2.6.1.52), encoded by WP_011098070.
- akg c 2-Oxoglutarate + sucorn c N2-Succinyl-L-ornithine => glu L c L-Glutamate + sucgsa c N2-Succinyl-L-glutamate 5-semialdehyde in the cytosol. akg c+sucorn c→glu L c+sucgsa c (EC 2.6.1.81), encoded by WP_004089174.
- akg c 2-Oxoglutarate + leu L c L-Leucine <=> glu L c L-Glutamate + 4mop c 4-Methyl-2-oxopentanoate in the cytosol. akg c+leu L c⇌4mop c+glu L c (EC 2.6.1.6, 2.6.1.42, 2.6.1.67), encoded by WP_011097801.
- glu L c L-Glutamate + 4mop c 4-Methyl-2-oxopentanoate => akg c 2-Oxoglutarate + leu L c L-Leucine in the cytosol. 4mop c+glu L c→akg c+leu L c (EC 2.6.1.6, 2.6.1.42, 2.6.1.67), encoded by WP_011097801 or WP_004085070.
- 4abut c 4-Aminobutanoate + akg c 2-Oxoglutarate => sucsal c Succinic semialdehyde + glu L c L-Glutamate in the cytosol. 4abut c+akg c→glu L c+sucsal c (EC 2.6.1.19), encoded by WP_004089174 or WP_012382421.
- akg c 2-Oxoglutarate + acorn c N2-Acetyl-L-ornithine <=> glu L c L-Glutamate + acg5sa c N-Acetyl-L-glutamate 5-semialdehyde in the cytosol. acorn c+akg c⇌acg5sa c+glu L c (EC 2.6.1.11), encoded by WP_004089174.
- akg c 2-Oxoglutarate + cys L c L-Cysteine <=> glu L c L-Glutamate + mercppyr c Mercaptopyruvate in the cytosol. akg c+cys L c⇌glu L c+mercppyr c (EC 2.6.1.1, 2.6.1.3), encoded by WP_004088476.
- akg c 2-Oxoglutarate + trp L c L-Tryptophan <=> indpyr c Indolepyruvate C11H8NO3 + glu L c L-Glutamate in the cytosol. akg c+trp L c⇌glu L c+indpyr c (EC 2.6.1.27), encoded by WP_004085070.
- akg c 2-Oxoglutarate + sl26da c N-Succinyl-LL-2,6-diaminoheptanedioate <=> glu L c L-Glutamate + sl2a6o c N-Succinyl-2-L-amino-6-oxoheptanedioate in the cytosol. akg c+sl26da c⇌glu L c+sl2a6o c (EC 2.6.1.17), encoded by WP_004089174.
- glu L c L-Glutamate + atp c ATP C10H12N5O13P3 => adp c ADP C10H12N5O10P2 + glu5p c L-Glutamate 5-phosphate in the cytosol. atp c+glu L c→adp c+glu5p c (EC 2.7.2.11), encoded by WP_011097579.
- glu5p c L-Glutamate 5-phosphate + h c H+ + nadph c Nicotinamide adenine dinucleotide phosphate - reduced => pi c Phosphate + nadp c Nicotinamide adenine dinucleotide phosphate + glu5sa c L-Glutamate 5-semialdehyde in the cytosol. glu5p c+h c+nadph c→glu5sa c+nadp c+pi c (EC 1.2.1.41), encoded by WP_004087888.
- 3ohexACP c 3-Oxohexanoyl-[acyl-carrier protein] + h c H+ + nadph c Nicotinamide adenine dinucleotide phosphate - reduced <=> nadp c Nicotinamide adenine dinucleotide phosphate + 3hhexACP c (R)-3-Hydroxyhexanoyl-[acyl-carrier protein] in the cytosol. 3ohexACP c+h c+nadph c⇌3hhexACP c+nadp c (EC 1.1.1.100, 2.3.1.86, 2.3.1.85), encoded by WP_004087583 or WP_012382419 or WP_004083473 or WP_004089628 or WP_004089106 or WP_004085289.
- 3hhexACP c (R)-3-Hydroxyhexanoyl-[acyl-carrier protein] => h2o c H2O H2O + thex2eACP c Trans-Hex-2-enoyl-[acyl-carrier protein] in the cytosol. 3hhexACP c→h2o c+thex2eACP c (EC 2.3.1.86, 2.3.1.85, 4.2.1.59, 4.2.1.58), encoded by WP_004088753 or WP_004089335.
- nadp c Nicotinamide adenine dinucleotide phosphate + mal L c L-Malate => nadph c Nicotinamide adenine dinucleotide phosphate - reduced + co2 c CO2 CO2 + pyr c Pyruvate in the cytosol. mal L c+nadp c→co2 c+nadph c+pyr c (EC 1.1.1.40), encoded by WP_004087913.
- nadph c Nicotinamide adenine dinucleotide phosphate - reduced + 2dmmq7 c 2 Demethylmenaquinone 7 C45H62O2 + amet c S-Adenosyl-L-methionine => ahcys c S-Adenosyl-L-homocysteine + nadp c Nicotinamide adenine dinucleotide phosphate + mql7_c_Menaquinol 7 C46H66O2 in the cytosol. amet c+nadph c+2dmmq7 c→ahcys c+nadp c+mql7 c, encoded by WP_004089034.
- nadph c Nicotinamide adenine dinucleotide phosphate - reduced + 2 no c Nitric oxide + 2 o2 c O2 O2 => h c H+ + nadp c Nicotinamide adenine dinucleotide phosphate + 2 no3 c Nitrate in the cytosol. nadph c+2.0no c+2.0o2 c→h c+nadp c+2.0no3 c (EC 1.14.12.17), encoded by WP_004087135.
- h c H+ + dgdp c DGDP C10H12N5O10P2 + pep c Phosphoenolpyruvate => dgtp c DGTP C10H12N5O13P3 + pyr c Pyruvate in the cytosol. dgdp c+h c+pep c→dgtp c+pyr c (EC 2.7.1.40), encoded by WP_004088137.
- dgdp c DGDP C10H12N5O10P2 + atp c ATP C10H12N5O13P3 <=> adp c ADP C10H12N5O10P2 + dgtp c DGTP C10H12N5O13P3 in the cytosol. atp c+dgdp c⇌adp c+dgtp c (EC 2.7.4.6), encoded by WP_004083578 or WP_004087997.
- dgtp c DGTP C10H12N5O13P3 + h2o c H2O H2O => h c H+ + ppi c Diphosphate + dgmp c DGMP C10H12N5O7P in the cytosol. dgtp c+h2o c→dgmp c+h c+ppi c (EC 3.6.1.9, 3.6.1.19), encoded by WP_011097520.
- dgmp c DGMP C10H12N5O7P + atp c ATP C10H12N5O13P3 <=> adp c ADP C10H12N5O10P2 + dgdp c DGDP C10H12N5O10P2 in the cytosol. atp c+dgmp c⇌adp c+dgdp c (EC 2.7.4.8, 2.7.4.12, 2.7.4.13), encoded by WP_004089000.
- dgmp c DGMP C10H12N5O7P + h2o c H2O H2O => pi c Phosphate + dgsn c Deoxyguanosine in the cytosol. dgmp c+h2o c→dgsn c+pi c (EC 3.1.3.5, 3.1.3.89), encoded by WP_004084374.
- quin c Quinate + nad c Nicotinamide adenine dinucleotide <=> 2 h c H+ + nadh c Nicotinamide adenine dinucleotide - reduced + 3dhq c 3-Dehydroquinate in the cytosol. nad c+quin c⇌3dhq c+2.0h c+nadh c (EC 1.1.1.282, 1.1.1.24), encoded by WP_004088679.
- 17 h c H+ + 12 nadph c Nicotinamide adenine dinucleotide phosphate - reduced + ivcoa c Isovaleryl-CoA + 6 malcoa c Malonyl CoA C24H33N7O19P3S => 6 co2 c CO2 CO2 + 12 nadp c Nicotinamide adenine dinucleotide phosphate + fa11 c Fatty acid (Iso-C17:0) + 5 h2o c H2O H2O + 7 coa c Coenzyme A in the cytosol. 17.0h c+6.0malcoa c+12.0nadph c+ivcoa c→6.0co2 c+7.0coa c+5.0h2o c+12.0nadp c+fa11 c (EC 2.3.1.41), no gene assigned.
- akg c 2-Oxoglutarate + nad c Nicotinamide adenine dinucleotide + coa c Coenzyme A => nadh c Nicotinamide adenine dinucleotide - reduced + co2 c CO2 CO2 + succoa c Succinyl-CoA in the cytosol. akg c+coa c+nad c→co2 c+nadh c+succoa c (EC 2.3.1.61, 1.2.4.2, 1.2.1.52, 1.8.1.4), no gene assigned.
- tartr__M_c_Meso Tartaric acid C4H4O6 + nad c Nicotinamide adenine dinucleotide <=> h c H+ + nadh c Nicotinamide adenine dinucleotide - reduced + oxglyc_c_Oxaloglycolate C4H2O6 in the cytosol. nad c+tartr M c⇌h c+nadh c+oxglyc c (EC 1.1.1.93), encoded by WP_004087529 or WP_011098088.
- h c H+ + malACP c Malonyl-[acyl-carrier protein] + hexACP c Hexanoyl-ACP (n-C6:0ACP) => co2 c CO2 CO2 + ACP c Acyl carrier protein + 3ooctACP c 3-Oxooctanoyl-[acyl-carrier protein] in the cytosol. h c+hexACP c+malACP c→3ooctACP c+ACP c+co2 c (EC 2.3.1.86), encoded by WP_011098136.
- 17 h c H+ + 12 nadph c Nicotinamide adenine dinucleotide phosphate - reduced + ibcoa c Isobutyryl-CoA + 6 malcoa c Malonyl CoA C24H33N7O19P3S => 6 co2 c CO2 CO2 + 12 nadp c Nicotinamide adenine dinucleotide phosphate + fa6 c Fatty acid (iso-C16:0) + 5 h2o c H2O H2O + 7 coa c Coenzyme A in the cytosol. 17.0h c+6.0malcoa c+12.0nadph c+ibcoa c→6.0co2 c+7.0coa c+5.0h2o c+12.0nadp c+fa6 c (EC 2.3.1.41), no gene assigned.
- ttdca c Tetradecanoate (n-C14:0) + atp c ATP C10H12N5O13P3 + coa c Coenzyme A => amp c AMP C10H12N5O7P + ppi c Diphosphate + tdcoa c Tetradecanoyl-CoA (n-C14:0CoA) in the cytosol. atp c+coa c+ttdca c→amp c+ppi c+tdcoa c, encoded by WP_011097553 or WP_004088285.
- tdcoa c Tetradecanoyl-CoA (n-C14:0CoA) + h2o c H2O H2O => h c H+ + ttdca c Tetradecanoate (n-C14:0) + coa c Coenzyme A in the cytosol. h2o c+tdcoa c→coa c+h c+ttdca c (EC 3.1.2.2), encoded by WP_004088074.
- 16 h c H+ + 11 nadph c Nicotinamide adenine dinucleotide phosphate - reduced + ivcoa c Isovaleryl-CoA + 6 malcoa c Malonyl CoA C24H33N7O19P3S => 6 co2 c CO2 CO2 + 11 nadp c Nicotinamide adenine dinucleotide phosphate + 5 h2o c H2O H2O + fa9 c Fatty acid (Iso-C17:1) + 7 coa c Coenzyme A in the cytosol. 16.0h c+6.0malcoa c+11.0nadph c+ivcoa c→6.0co2 c+7.0coa c+5.0h2o c+11.0nadp c+fa9 c (EC 2.3.1.41), no gene assigned.
- 14 h c H+ + 10 nadph c Nicotinamide adenine dinucleotide phosphate - reduced + ibcoa c Isobutyryl-CoA + 5 malcoa c Malonyl CoA C24H33N7O19P3S => 5 co2 c CO2 CO2 + 10 nadp c Nicotinamide adenine dinucleotide phosphate + fa1 c Fatty acid (Iso-C14:0) + 4 h2o c H2O H2O + 6 coa c Coenzyme A in the cytosol. 14.0h c+5.0malcoa c+10.0nadph c+ibcoa c→5.0co2 c+6.0coa c+4.0h2o c+10.0nadp c+fa1 c (EC 2.3.1.41), no gene assigned.
- h c H+ + ps180 c Phosphatidylserine (dioctadecanoyl, n-C18:0) => co2 c CO2 CO2 + pe180 c Phosphatidylethanolamine (dioctadecanoyl, n-C18:0) in the cytosol. h c+ps180 c→co2 c+pe180 c (EC 4.1.1.65), encoded by WP_011097716.
- accoa c Acetyl-CoA + 22 h c H+ + 15 nadph c Nicotinamide adenine dinucleotide phosphate - reduced + 8 malcoa c Malonyl CoA C24H33N7O19P3S => 8 co2 c CO2 CO2 + 15 nadp c Nicotinamide adenine dinucleotide phosphate + ocdcea c Octadecenoate (n-C18:1) + 7 h2o c H2O H2O + 9 coa c Coenzyme A in the cytosol. accoa c+22.0h c+8.0malcoa c+15.0nadph c→8.0co2 c+9.0coa c+7.0h2o c+15.0nadp c+ocdcea c, no gene assigned.
- 4 h c H+ + sufbcd 2fe2s c SufBCD with bound [2Fe-2S] cluster => 2fe2s c [2Fe-2S] iron-sulfur cluster + sufbcd c SufBCD scaffold complex in the cytosol. 4.0h c+sufbcd 2fe2s c→2fe2s c+sufbcd c, no gene assigned.
- 2 h c H+ + prpp c 5-Phospho-alpha-D-ribose 1-diphosphate + quln c Quinolinate => nicrnt c Nicotinate D-ribonucleotide + co2 c CO2 CO2 + ppi c Diphosphate in the cytosol. 2.0h c+prpp c+quln c→co2 c+nicrnt c+ppi c (EC 2.4.2.19), encoded by WP_004572874.
- h c H+ + nadh c Nicotinamide adenine dinucleotide - reduced + h2mb4p c 1-hydroxy-2-methyl-2-(E)-butenyl 4-diphosphate => nad c Nicotinamide adenine dinucleotide + dmpp c Dimethylallyl diphosphate + h2o c H2O H2O in the cytosol. h c+h2mb4p c+nadh c→dmpp c+h2o c+nad c (EC 1.17.1.2), encoded by WP_004088396.
- dmpp c Dimethylallyl diphosphate + ipdp c Isopentenyl diphosphate => grdp c Geranyl diphosphate + ppi c Diphosphate in the cytosol. dmpp c+ipdp c→grdp c+ppi c (EC 2.5.1.1), encoded by WP_011098141.
- 3c2hmp c 3-Carboxy-2-hydroxy-4-methylpentanoate + nad c Nicotinamide adenine dinucleotide => h c H+ + nadh c Nicotinamide adenine dinucleotide - reduced + 3c4mop c 3-Carboxy-4-methyl-2-oxopentanoate in the cytosol. 3c2hmp c+nad c→3c4mop c+h c+nadh c (EC 1.1.1.85), encoded by WP_004087529 or WP_011098088.
- h c H+ + oxalcoa c Oxalyl-CoA => co2 c CO2 CO2 + forcoa c Formyl-CoA(4-) in the cytosol. h c+oxalcoa c→co2 c+forcoa c (EC 4.1.1.8), encoded by WP_004572809.
- h c H+ + ps120 c Phosphatidylserine (didodecanoyl, n-C12:0) => co2 c CO2 CO2 + pe120 c Phosphatidylethanolamine (didodecanoyl, n-C12:0) in the cytosol. h c+ps120 c→co2 c+pe120 c (EC 4.1.1.65), encoded by WP_011097716.
- h c H+ + ps161 c Phosphatidylserine (dihexadec-9-enoyl, n-C16:1) => co2 c CO2 CO2 + pe161 c Phosphatidylethanolamine (dihexadec-9enoyl, n-C16:1) in the cytosol. h c+ps161 c→co2 c+pe161 c (EC 4.1.1.65), encoded by WP_011097716.
- h c H+ + malACP c Malonyl-[acyl-carrier protein] + gmeACP c Glutaryl-[acyl-carrier protein] methyl ester => co2 c CO2 CO2 + ACP c Acyl carrier protein + opmeACP c 3-Oxo-pimeloyl-[acyl-carrier protein] methyl ester in the cytosol. gmeACP c+h c+malACP c→ACP c+co2 c+opmeACP c, encoded by WP_011098136.
- r5p c Alpha-D-Ribose 5-phosphate + 2 h c H+ + ura c Uracil => psd5p c Pseudouridine 5 phosphate C9H11N2O9P + h2o c H2O H2O in the cytosol. 2.0h c+r5p c+ura c→h2o c+psd5p c, encoded by WP_004087539 or WP_004089658.
- h c H+ + oaa c Oxaloacetate => co2 c CO2 CO2 + pyr c Pyruvate in the cytosol. h c+oaa c→co2 c+pyr c (EC 1.1.1.38, 1.1.1.40, 4.1.1.3), encoded by WP_004089306.
- pyr c Pyruvate + atp c ATP C10H12N5O13P3 + h2o c H2O H2O => amp c AMP C10H12N5O7P + pi c Phosphate + 2 h c H+ + pep c Phosphoenolpyruvate in the cytosol. atp c+h2o c+pyr c→amp c+2.0h c+pep c+pi c (EC 2.7.9.2), encoded by WP_011097678.
- h c H+ + malACP c Malonyl-[acyl-carrier protein] + butACP c Butyryl-ACP (n-C4:0ACP) => 3ohexACP c 3-Oxohexanoyl-[acyl-carrier protein] + co2 c CO2 CO2 + ACP c Acyl carrier protein in the cytosol. butACP c+h c+malACP c→3ohexACP c+ACP c+co2 c (EC 2.3.1.86), encoded by WP_011098136.
- 2mbcoa c 2-Methylbutanoyl-CoA + 14 h c H+ + 10 nadph c Nicotinamide adenine dinucleotide phosphate - reduced + 5 malcoa c Malonyl CoA C24H33N7O19P3S => 5 co2 c CO2 CO2 + 10 nadp c Nicotinamide adenine dinucleotide phosphate + 4 h2o c H2O H2O + fa4 c Fatty acid (Anteiso-C15:0) + 6 coa c Coenzyme A in the cytosol. 14.0h c+5.0malcoa c+10.0nadph c+2mbcoa c→5.0co2 c+6.0coa c+4.0h2o c+10.0nadp c+fa4 c (EC 2.3.1.41), no gene assigned.
- hdeACP c Cis-hexadec-9-enoyl-[acyl-carrier protein] (n-C16:1) + h c H+ + malACP c Malonyl-[acyl-carrier protein] => co2 c CO2 CO2 + ACP c Acyl carrier protein + 3ocvac11eACP c 3-oxo-cis-vacc-11-enoyl-[acyl-carrier protein] in the cytosol. h c+hdeACP c+malACP c→3ocvac11eACP c+ACP c+co2 c (EC 2.3.1.179), encoded by WP_011098136.
- h c H+ + nadph c Nicotinamide adenine dinucleotide phosphate - reduced + 3ocvac11eACP c 3-oxo-cis-vacc-11-enoyl-[acyl-carrier protein] => 3hcvac11eACP c (R)-3-hydroxy-cis-vacc-11-enoyl-[acyl-carrier protein] + nadp c Nicotinamide adenine dinucleotide phosphate in the cytosol. 3ocvac11eACP c+h c+nadph c→3hcvac11eACP c+nadp c (EC 1.1.1.100), encoded by WP_004087583 or WP_012382419 or WP_004083473 or WP_004089628 or WP_004089106 or WP_004085289.
- 3hcvac11eACP c (R)-3-hydroxy-cis-vacc-11-enoyl-[acyl-carrier protein] => t3c11vaceACP c Trans-3-cis-11-vacceoyl-[acyl-carrier protein] + h2o c H2O H2O in the cytosol. 3hcvac11eACP c→h2o c+t3c11vaceACP c (EC 4.2.1.61), encoded by WP_004088753 or WP_004089335.
- h c H+ + 2 atp c ATP C10H12N5O13P3 => ppi c Diphosphate + ap4a c P1,P4-Bis(5'-adenosyl) tetraphosphate in the cytosol. 2.0atp c+h c→ap4a c+ppi c, encoded by WP_004090013.
- h2o c H2O H2O + ap4a c P1,P4-Bis(5'-adenosyl) tetraphosphate => 2 adp c ADP C10H12N5O10P2 + 2 h c H+ in the cytosol. ap4a c+h2o c→2.0adp c+2.0h c (EC 3.6.1.41), encoded by WP_011098001.
- h c H+ + nadph c Nicotinamide adenine dinucleotide phosphate - reduced + fmn c FMN C17H19N4O9P => nadp c Nicotinamide adenine dinucleotide phosphate + fmnh2 c Reduced FMN in the cytosol. fmn c+h c+nadph c→fmnh2 c+nadp c (EC 1.5.1.38, 1.5.1.39), no gene assigned.
- h c H+ + malACP c Malonyl-[acyl-carrier protein] + tdeACP c Cis-tetradec-7-enoyl-[acyl-carrier protein] (n-C14:1) => 3ocpalm9eACP c 3-oxo-cis-palm-9-eoyl-[acyl-carrier protein] + co2 c CO2 CO2 + ACP c Acyl carrier protein in the cytosol. h c+malACP c+tdeACP c→3ocpalm9eACP c+ACP c+co2 c (EC 2.3.1.41), encoded by WP_011098136.
- h c H+ + nadph c Nicotinamide adenine dinucleotide phosphate - reduced + 3ocpalm9eACP c 3-oxo-cis-palm-9-eoyl-[acyl-carrier protein] => 3hcpalm9eACP c (R)-3-hydroxy-cis-palm-9-eoyl-[acyl-carrier protein] + nadp c Nicotinamide adenine dinucleotide phosphate in the cytosol. 3ocpalm9eACP c+h c+nadph c→3hcpalm9eACP c+nadp c (EC 1.1.1.100), encoded by WP_004087583 or WP_012382419 or WP_004083473 or WP_004089628 or WP_004089106 or WP_004085289.
- 3hcpalm9eACP c (R)-3-hydroxy-cis-palm-9-eoyl-[acyl-carrier protein] => h2o c H2O H2O + t3c9palmeACP c Trans-3-cis-9-palmitoleoyl-[acyl-carrier protein] in the cytosol. 3hcpalm9eACP c→h2o c+t3c9palmeACP c (EC 4.2.1.61), encoded by WP_004088753 or WP_004089335.
- accoa c Acetyl-CoA + 19 h c H+ + 13 nadph c Nicotinamide adenine dinucleotide phosphate - reduced + 7 malcoa c Malonyl CoA C24H33N7O19P3S => 7 co2 c CO2 CO2 + 13 nadp c Nicotinamide adenine dinucleotide phosphate + hdcea c Hexadecenoate (n-C16:1) + 6 h2o c H2O H2O + 8 coa c Coenzyme A in the cytosol. accoa c+19.0h c+7.0malcoa c+13.0nadph c→7.0co2 c+8.0coa c+6.0h2o c+hdcea c+13.0nadp c, no gene assigned.
- h c H+ + orot5p c Orotidine 5'-phosphate => co2 c CO2 CO2 + ump c UMP C9H11N2O9P in the cytosol. h c+orot5p c→co2 c+ump c (EC 4.1.1.23), encoded by WP_011097479.
- atp c ATP C10H12N5O13P3 + ump c UMP C9H11N2O9P <=> adp c ADP C10H12N5O10P2 + udp c UDP C9H11N2O12P2 in the cytosol. atp c+ump c⇌adp c+udp c (EC 2.7.4.22, 2.7.4.14, 2.7.4.4), encoded by WP_004088434 or WP_004089310.
- udp c UDP C9H11N2O12P2 + atp c ATP C10H12N5O13P3 <=> utp c UTP C9H11N2O15P3 + adp c ADP C10H12N5O10P2 in the cytosol. atp c+udp c⇌adp c+utp c (EC 2.7.4.6), encoded by WP_004083578 or WP_004087997.
- utp c UTP C9H11N2O15P3 + h2o c H2O H2O => h c H+ + ppi c Diphosphate + ump c UMP C9H11N2O9P in the cytosol. h2o c+utp c→h c+ppi c+ump c (EC 3.6.1.8, 3.6.1.9), encoded by WP_011097520.
- h c H+ + 5mcsn c 5-Methylcytosine + h2o c H2O H2O => thym c Thymine C5H6N2O2 + nh4 c Ammonium in the cytosol. h c+h2o c+5mcsn c→nh4 c+thym c (EC 3.5.4.1), encoded by WP_011097581.
- cdg c 7-deaza-7-carboxyguanine + atp c ATP C10H12N5O13P3 + nh4 c Ammonium => pi c Phosphate + adp c ADP C10H12N5O10P2 + h c H+ + h2o c H2O H2O + preq0 c 7-cyano-7-carbaguanine in the cytosol. atp c+cdg c+nh4 c→adp c+h c+h2o c+pi c+preq0 c (EC 6.3.4.20), encoded by WP_004089734.
- h c H+ + ps141 c Phosphatidylserine (ditetradec-7-enoyl, n-C14:1) => co2 c CO2 CO2 + pe141 c Phosphatidylethanolamine (ditetradec-7-enoyl, n-C14:1) in the cytosol. h c+ps141 c→co2 c+pe141 c, encoded by WP_011097716.
- h c H+ + malACP c Malonyl-[acyl-carrier protein] + malcoame c Malonyl-CoA methyl ester => co2 c CO2 CO2 + ogmeACP c 3-Oxo-glutaryl-[acyl-carrier protein] methyl ester + coa c Coenzyme A in the cytosol. h c+malACP c+malcoame c→co2 c+coa c+ogmeACP c, encoded by WP_011097914.
- h c H+ + malACP c Malonyl-[acyl-carrier protein] + palmACP c Palmitoyl-ACP (n-C16:0ACP) => 3ooctdACP c 3-Oxooctadecanoyl-[acyl-carrier protein] + co2 c CO2 CO2 + ACP c Acyl carrier protein in the cytosol. h c+malACP c+palmACP c→3ooctdACP c+ACP c+co2 c (EC 2.3.1.41), encoded by WP_011098136.
- h c H+ + nadph c Nicotinamide adenine dinucleotide phosphate - reduced + msa c Malonate semialdehyde => 3hpp c 3-Hydroxypropanoate + nadp c Nicotinamide adenine dinucleotide phosphate in the cytosol. h c+msa c+nadph c→3hpp c+nadp c (EC 1.1.1.298), encoded by WP_004087583.
- nad c Nicotinamide adenine dinucleotide + 23ddhb c 2,3-Dihydro-2,3-dihydroxybenzoate <=> h c H+ + nadh c Nicotinamide adenine dinucleotide - reduced + 23dhb c 2,3-Dihydroxybenzoate in the cytosol. 23ddhb c+nad c⇌23dhb c+h c+nadh c (EC 1.3.1.28), encoded by WP_004083473 or WP_004089628 or WP_004085289.
- h c H+ + dadp c DADP C10H12N5O9P2 + pep c Phosphoenolpyruvate => datp c DATP C10H12N5O12P3 + pyr c Pyruvate in the cytosol. dadp c+h c+pep c→datp c+pyr c (EC 2.7.1.40), encoded by WP_004088137.
- datp c DATP C10H12N5O12P3 + h2o c H2O H2O => h c H+ + ppi c Diphosphate + damp c DAMP C10H12N5O6P in the cytosol. datp c+h2o c→damp c+h c+ppi c (EC 3.6.1.9, 3.6.1.19), encoded by WP_011097520.
- damp c DAMP C10H12N5O6P + atp c ATP C10H12N5O13P3 <=> adp c ADP C10H12N5O10P2 + dadp c DADP C10H12N5O9P2 in the cytosol. atp c+damp c⇌adp c+dadp c (EC 2.7.4.3, 2.7.4.11, 2.7.4.13), encoded by WP_004087997.
- dadp c DADP C10H12N5O9P2 + atp c ATP C10H12N5O13P3 <=> adp c ADP C10H12N5O10P2 + datp c DATP C10H12N5O12P3 in the cytosol. atp c+dadp c⇌adp c+datp c (EC 2.7.4.6), encoded by WP_004083578 or WP_004087997.
- gmp c GMP C10H12N5O8P + datp c DATP C10H12N5O12P3 <=> gdp c GDP C10H12N5O11P2 + dadp c DADP C10H12N5O9P2 in the cytosol. datp c+gmp c⇌dadp c+gdp c (EC 2.7.4.8), encoded by WP_004089000.
- damp c DAMP C10H12N5O6P + h2o c H2O H2O => pi c Phosphate + dad 2 c Deoxyadenosine in the cytosol. damp c+h2o c→dad 2 c+pi c (EC 3.1.3.5, 3.1.3.89), encoded by WP_004084374.
- accoa c Acetyl-CoA + h c H+ + malACP c Malonyl-[acyl-carrier protein] => actACP c Acetoacetyl-ACP + co2 c CO2 CO2 + coa c Coenzyme A in the cytosol. accoa c+h c+malACP c→actACP c+co2 c+coa c (EC 2.3.1.180), encoded by WP_011097914.
- accoa c Acetyl-CoA + 17 h c H+ + 12 nadph c Nicotinamide adenine dinucleotide phosphate - reduced + 6 malcoa c Malonyl CoA C24H33N7O19P3S => 6 co2 c CO2 CO2 + 12 nadp c Nicotinamide adenine dinucleotide phosphate + ttdca c Tetradecanoate (n-C14:0) + 5 h2o c H2O H2O + 7 coa c Coenzyme A in the cytosol. accoa c+17.0h c+6.0malcoa c+12.0nadph c→6.0co2 c+7.0coa c+5.0h2o c+12.0nadp c+ttdca c (EC 2.3.1.41), no gene assigned.
- h c H+ + nadph c Nicotinamide adenine dinucleotide phosphate - reduced + ribflv c Riboflavin C17H20N4O6 => rbflvrd c Reduced riboflavin + nadp c Nicotinamide adenine dinucleotide phosphate in the cytosol. h c+nadph c+ribflv c→nadp c+rbflvrd c (EC 1.5.1.30, 1.5.1.41), no gene assigned.
- nad c Nicotinamide adenine dinucleotide + tartr L c L-tartrate <=> h c H+ + nadh c Nicotinamide adenine dinucleotide - reduced + oxglyc_c_Oxaloglycolate C4H2O6 in the cytosol. nad c+tartr L c⇌h c+nadh c+oxglyc c (EC 1.1.1.93), encoded by WP_004087529 or WP_011098088.
- adp c ADP C10H12N5O10P2 + h c H+ + pep c Phosphoenolpyruvate => pyr c Pyruvate + atp c ATP C10H12N5O13P3 in the cytosol. adp c+h c+pep c→atp c+pyr c (EC 2.7.1.40), encoded by WP_004088137.
- 2mbcoa c 2-Methylbutanoyl-CoA + 17 h c H+ + 12 nadph c Nicotinamide adenine dinucleotide phosphate - reduced + 6 malcoa c Malonyl CoA C24H33N7O19P3S => 6 co2 c CO2 CO2 + 12 nadp c Nicotinamide adenine dinucleotide phosphate + fa12 c Fatty acid (Anteiso-C17:0) + 5 h2o c H2O H2O + 7 coa c Coenzyme A in the cytosol. 17.0h c+6.0malcoa c+12.0nadph c+2mbcoa c→6.0co2 c+7.0coa c+5.0h2o c+12.0nadp c+fa12 c (EC 2.3.1.41), no gene assigned.
- nad c Nicotinamide adenine dinucleotide + h2o c H2O H2O + e4p c D-Erythrose 4-phosphate <=> 2 h c H+ + nadh c Nicotinamide adenine dinucleotide - reduced + 4per c 4-Phospho-D-erythronate in the cytosol. e4p c+h2o c+nad c⇌4per c+2.0h c+nadh c (EC 1.2.1.72), encoded by WP_004089784.
- gdp c GDP C10H12N5O11P2 + h c H+ + man1p c D-Mannose 1-phosphate => pi c Phosphate + gdpmann c GDP-D-mannose in the cytosol. gdp c+h c+man1p c→gdpmann c+pi c (EC 2.7.7.22), encoded by WP_011097545.
- gdpmann c GDP-D-mannose <=> gdpgal c GDP-L-galactose in the cytosol. gdpmann c⇌gdpgal c, encoded by WP_004088689 or WP_004088268.
- gdpmann c GDP-D-mannose => gdpddman c GDP-4-dehydro-6-deoxy-D-mannose + h2o c H2O H2O in the cytosol. gdpmann c→gdpddman c+h2o c (EC 4.2.1.47), encoded by WP_004083513.
- h c H+ + 25dhpp c 2 5 Diamino 6 hydroxy 4 5 phosphoribosylamino pyrimidine C9H14N5O8P + h2o c H2O H2O => 5apru c 5-Amino-6-(5'-phosphoribosylamino)uracil + nh4 c Ammonium in the cytosol. h c+h2o c+25dhpp c→5apru c+nh4 c, encoded by WP_004089675.
- atp c ATP C10H12N5O13P3 + nh4 c Ammonium + xmp c Xanthosine 5'-phosphate => amp c AMP C10H12N5O7P + 2 h c H+ + gmp c GMP C10H12N5O8P + ppi c Diphosphate in the cytosol. atp c+nh4 c+xmp c→amp c+gmp c+2.0h c+ppi c (EC 6.3.5.2), encoded by WP_004088421.
- gmp c GMP C10H12N5O8P + h2o c H2O H2O => pi c Phosphate + gsn c Guanosine in the cytosol. gmp c+h2o c→gsn c+pi c (EC 3.1.3.5), encoded by WP_004084374.
- gmp c GMP C10H12N5O8P + atp c ATP C10H12N5O13P3 <=> adp c ADP C10H12N5O10P2 + gdp c GDP C10H12N5O11P2 in the cytosol. atp c+gmp c⇌adp c+gdp c (EC 2.7.4.8), encoded by WP_004089000.
- h c H+ + pphn c Prephenate => phpyr c Phenylpyruvate + co2 c CO2 CO2 + h2o c H2O H2O in the cytosol. h c+pphn c→co2 c+h2o c+phpyr c (EC 4.2.1.91, 4.2.1.51), encoded by WP_004091077.
- akg c 2-Oxoglutarate + phe L c L-Phenylalanine <=> phpyr c Phenylpyruvate + glu L c L-Glutamate in the cytosol. akg c+phe L c⇌glu L c+phpyr c (EC 2.6.1.57, 2.6.1.5, 2.6.1.1, 2.6.1.9), encoded by WP_011097801 or WP_004085070 or WP_004083408 or WP_004088317.
- glu L c L-Glutamate + 2kmb c 2-keto-4-methylthiobutyrate => akg c 2-Oxoglutarate + met L c L-Methionine in the cytosol. glu L c+2kmb c→akg c+met L c (EC 2.6.1.57, 2.6.1.5), encoded by WP_004085070.
- akg c 2-Oxoglutarate + orn__L_c_L Ornithine C5H13N2O2 => glu L c L-Glutamate + glu5sa c L-Glutamate 5-semialdehyde in the cytosol. akg c+orn L c→glu L c+glu5sa c (EC 2.6.1.13), encoded by WP_004089174.
- glu L c L-Glutamate + imacp c 3-(Imidazol-4-yl)-2-oxopropyl phosphate => akg c 2-Oxoglutarate + hisp c L-Histidinol phosphate in the cytosol. glu L c+imacp c→akg c+hisp c (EC 2.6.1.9), encoded by WP_004083408.
- akg c 2-Oxoglutarate + L2aadp c L 2 Aminoadipate C6H10NO4 => glu L c L-Glutamate + 2oxoadp c 2 Oxoadipate C6H6O5 in the cytosol. glu L c+2oxoadp c←akg c+L2aadp c (EC 2.6.1.39), encoded by WP_004088476.
- hisp c L-Histidinol phosphate + h2o c H2O H2O => pi c Phosphate + histd c L-Histidinol in the cytosol. h2o c+hisp c→histd c+pi c (EC 3.1.3.15), encoded by WP_004088316.
- histd c L-Histidinol + 2 nad c Nicotinamide adenine dinucleotide + h2o c H2O H2O => 3 h c H+ + 2 nadh c Nicotinamide adenine dinucleotide - reduced + his L c L-Histidine in the cytosol. h2o c+histd c+2.0nad c→3.0h c+his L c+2.0nadh c (EC 1.1.1.23), encoded by WP_011098024.
- h c H+ + 2 glx c Glyoxylate => co2 c CO2 CO2 + 2h3opp c 2 Hydroxy 3 oxopropanoate C3H3O4 in the cytosol. 2.0glx c+h c→co2 c+2h3opp c (EC 4.1.1.47), encoded by WP_004572809.
- h c H+ + h2s c Hydrogen sulfide + ser L c L-Serine => cys L c L-Cysteine + h2o c H2O H2O in the cytosol. h c+h2s c+ser L c→cys L c+h2o c, encoded by WP_004088693.
- iscs c IscS sulfur acceptor protein + cys L c L-Cysteine => iscssh c IscS with bound sulfur + ala L c L-Alanine in the cytosol. cys L c+iscs c→ala L c+iscssh c, encoded by WP_004089067.
- uamr c UDP-N-acetylmuramate + ala L c L-Alanine + atp c ATP C10H12N5O13P3 => pi c Phosphate + adp c ADP C10H12N5O10P2 + h c H+ + uama c UDP-N-acetylmuramoyl-L-alanine in the cytosol. ala L c+atp c+uamr c→adp c+h c+pi c+uama c (EC 6.3.2.8), encoded by WP_004090503 or WP_004087995.
- uama c UDP-N-acetylmuramoyl-L-alanine + glu D c D-Glutamate + atp c ATP C10H12N5O13P3 => pi c Phosphate + adp c ADP C10H12N5O10P2 + h c H+ + uamag c UDP-N-acetylmuramoyl-L-alanyl-D-glutamate in the cytosol. atp c+glu D c+uama c→adp c+h c+pi c+uamag c (EC 6.3.2.9), encoded by WP_004090031.
- 26dap M c Meso-2,6-Diaminoheptanedioate + atp c ATP C10H12N5O13P3 + uamag c UDP-N-acetylmuramoyl-L-alanyl-D-glutamate => pi c Phosphate + adp c ADP C10H12N5O10P2 + h c H+ + ugmd c UDP-N-acetylmuramoyl-L-alanyl-D-gamma-glutamyl-meso-2,6-diaminopimelate in the cytosol. 26dap M c+atp c+uamag c→adp c+h c+pi c+ugmd c (EC 6.3.2.13), encoded by WP_011098288.
- pydx5p c Pyridoxal 5'-phosphate + ala L c L-Alanine => pyam5p c Pyridoxamine 5'-phosphate + pyr c Pyruvate in the cytosol. ala L c+pydx5p c→pyam5p c+pyr c, encoded by WP_012382734.
- suchms c O-Succinyl-L-homoserine + cys L c L-Cysteine => h c H+ + cyst L c L-Cystathionine + succ c Succinate in the cytosol. cys L c+suchms c→cyst L c+h c+succ c (EC 2.5.1.48), encoded by WP_004088196.
- cyst L c L-Cystathionine + h2o c H2O H2O => hcys L c L-Homocysteine + pyr c Pyruvate + nh4 c Ammonium in the cytosol. cyst L c+h2o c→hcys L c+nh4 c+pyr c (EC 4.4.1.8), encoded by WP_004088196.
- utp c UTP C9H11N2O15P3 + atp c ATP C10H12N5O13P3 + nh4 c Ammonium => pi c Phosphate + adp c ADP C10H12N5O10P2 + 2 h c H+ + ctp c CTP C9H12N3O14P3 in the cytosol. atp c+nh4 c+utp c→adp c+ctp c+2.0h c+pi c (EC 6.3.4.2), encoded by WP_004090560.
- 4ppan c D-4'-Phosphopantothenate + ctp c CTP C9H12N3O14P3 + cys L c L-Cysteine => h c H+ + cmp c CMP C9H12N3O8P + ppi c Diphosphate + 4ppcys c N-((R)-4-Phosphopantothenoyl)-L-cysteine in the cytosol. 4ppan c+ctp c+cys L c→4ppcys c+cmp c+h c+ppi c (EC 6.3.2.5), encoded by WP_011097509.
- ctp c CTP C9H12N3O14P3 + h2o c H2O H2O => h c H+ + cmp c CMP C9H12N3O8P + ppi c Diphosphate in the cytosol. ctp c+h2o c→cmp c+h c+ppi c (EC 3.6.1.8, 3.6.1.9, 3.6.1.65), encoded by WP_011097520.
- 4ppan c D-4'-Phosphopantothenate + ctp c CTP C9H12N3O14P3 + cys L c L-Cysteine => pi c Phosphate + h c H+ + cdp c CDP C9H12N3O11P2 + 4ppcys c N-((R)-4-Phosphopantothenoyl)-L-cysteine in the cytosol. 4ppan c+ctp c+cys L c→4ppcys c+cdp c+h c+pi c (EC 6.3.2.5), encoded by WP_011097509.
- trnacys c TRNA(Cys) + atp c ATP C10H12N5O13P3 + cys L c L-Cysteine => amp c AMP C10H12N5O7P + cystrna c L-Cysteinyl-tRNA(Cys) + ppi c Diphosphate in the cytosol. atp c+cys L c+trnacys c→amp c+cystrna c+ppi c (EC 6.1.1.15, 6.1.1.16), encoded by WP_004087897.
- cys L c L-Cysteine + h2o c H2O H2O => pyr c Pyruvate + h2s c Hydrogen sulfide + nh4 c Ammonium in the cytosol. cys L c+h2o c→h2s c+nh4 c+pyr c (EC 4.4.1.8, 4.4.1.1, 4.4.1.28), encoded by WP_004088196.
- acser c O-Acetyl-L-serine + h2s c Hydrogen sulfide => ac c Acetate + h c H+ + cys L c L-Cysteine in the cytosol. acser c+h2s c→ac c+cys L c+h c (EC 2.5.1.65, 2.5.1.47), encoded by WP_004088146.
- his L c L-Histidine + trnahis c TRNA(His) + atp c ATP C10H12N5O13P3 => amp c AMP C10H12N5O7P + ppi c Diphosphate + histrna c L-Histidyl-tRNA(His) in the cytosol. atp c+his L c+trnahis c→amp c+histrna c+ppi c (EC 6.1.1.21), encoded by WP_011098026.
- nadh c Nicotinamide adenine dinucleotide - reduced + 2 no c Nitric oxide + 2 o2 c O2 O2 => h c H+ + nad c Nicotinamide adenine dinucleotide + 2 no3 c Nitrate in the cytosol. nadh c+2.0no c+2.0o2 c→h c+nad c+2.0no3 c (EC 1.14.12.17), encoded by WP_004087135.
- imp c IMP C10H11N4O8P + nad c Nicotinamide adenine dinucleotide + h2o c H2O H2O => h c H+ + nadh c Nicotinamide adenine dinucleotide - reduced + xmp c Xanthosine 5'-phosphate in the cytosol. h2o c+imp c+nad c→h c+nadh c+xmp c (EC 1.1.1.205), encoded by WP_004088422.
- h2o c H2O H2O + xmp c Xanthosine 5'-phosphate => pi c Phosphate + xtsn c Xanthosine in the cytosol. h2o c+xmp c→pi c+xtsn c (EC 3.1.3.5), encoded by WP_004084374.
- atp c ATP C10H12N5O13P3 + h2o c H2O H2O + xmp c Xanthosine 5'-phosphate + gln L c L-Glutamine => amp c AMP C10H12N5O7P + 2 h c H+ + gmp c GMP C10H12N5O8P + glu L c L-Glutamate + ppi c Diphosphate in the cytosol. atp c+gln L c+h2o c+xmp c→amp c+glu L c+gmp c+2.0h c+ppi c (EC 6.3.5.2), encoded by WP_004088421.
- nad c Nicotinamide adenine dinucleotide + dscl c Dihydrosirohydrochlorin => h c H+ + nadh c Nicotinamide adenine dinucleotide - reduced + scl c Sirohydrochlorin in the cytosol. dscl c+nad c→h c+nadh c+scl c (EC 1.3.1.76), encoded by WP_004088148.
- scl c Sirohydrochlorin + fe2 c Fe2+ mitochondria => sheme c Siroheme C42H36FeN4O16 + 3 h c H+ in the cytosol. fe2 c+scl c→3.0h c+sheme c (EC 4.99.1.4), encoded by WP_004088148.
- nad c Nicotinamide adenine dinucleotide + mal D c D-Malate => nadh c Nicotinamide adenine dinucleotide - reduced + co2 c CO2 CO2 + pyr c Pyruvate in the cytosol. mal D c+nad c→co2 c+nadh c+pyr c (EC 1.1.1.83), encoded by WP_004087529 or WP_011098088.
- nad c Nicotinamide adenine dinucleotide + air c 5-amino-1-(5-phospho-D-ribosyl)imidazole + h2o c H2O H2O => 2 for c Formate + 3 h c H+ + nadh c Nicotinamide adenine dinucleotide - reduced + 4ampm c 4-Amino-2-methyl-5-phosphomethylpyrimidine in the cytosol. air c+h2o c+nad c→4ampm c+2.0for c+3.0h c+nadh c, encoded by WP_172632654.
- gly c Glycine + nad c Nicotinamide adenine dinucleotide + thf c 5,6,7,8-Tetrahydrofolate => nadh c Nicotinamide adenine dinucleotide - reduced + co2 c CO2 CO2 + mlthf c 5,10-Methylenetetrahydrofolate + nh4 c Ammonium in the cytosol. gly c+nad c+thf c→co2 c+mlthf c+nadh c+nh4 c (EC 1.8.1.4, 1.4.4.2, 2.1.2.10), no gene assigned.